One subsystem of model_alt (HerbertYao/algal-pcFBA), a genome-scale metabolic model of Chlamydomonas reinhardtii: 110 reactions and 118 genes.

1. (S)-ureidoglycolate amidohydrolase (decarboxylating)
   2 H+ + H2O + (-)-Ureidoglycolate + 4.2735 enzyme_URDGLYCAH ⇌ CO2 + Glyoxylate + 2 Ammonium + 4.2735 enzyme_URDGLYCAH_rev  (cytosol)
   Genes: Cre06.g276700.t1.2 [Cre06.g276700]

2. ATP:adenylylsulfate 3'-phosphotransferase, mitochondria, EC 2.7.1.25
   Adenosine 5'-phosphosulfate [mitochondria] + ATP [mitochondria] + 4.2735 enzyme_AASPm [cytosol] → ADP [mitochondria] + H+ [mitochondria] + 3'-Phosphoadenylyl sulfate [mitochondria] + 4.2735 enzyme_AASPm_rev [cytosol]
   Genes: Cre16.g677500.t1.2 [Cre16.g677500]

3. ADP:ATP adenylyltransferase, EC 2.7.7.53
   ADP [nucleus] + ATP [nucleus] + H+ [nucleus] + 4.2735 enzyme_ADATT [cytosol] → P1,P4-Bis(5'-adenosyl) tetraphosphate [nucleus] + Phosphate [nucleus] + 4.2735 enzyme_ADATT_rev [cytosol]
   Genes: Cre16.g648850.t1.2 [Cre16.g648850]

4. bis(5'-nucleosyl)-tetraphosphatase (symmetrical), EC 3.6.1.41
   P1,P4-Bis(5'-adenosyl) tetraphosphate [nucleus] + H2O [nucleus] + 4.2735 enzyme_BTPS [cytosol] → 2 ADP [nucleus] + 2 H+ [nucleus] + 4.2735 enzyme_BTPS_rev [cytosol]
   Genes: Cre01.g031550.t1.1 [Cre01.g031550]

5. adenylate cyclase
   ATP + 4.2735 enzyme_ADEC → cAMP + Diphosphate + 4.2735 enzyme_ADEC_rev  (cytosol)
   Genes: Cre01.g053450.t1.1 [Cre01.g053450] or Cre06.g300500.t1.1 [Cre06.g300500] or Cre09.g387200.t1.1 [Cre09.g387200] or Cre07.g320750.t1.1 [Cre07.g320750] or Cre12.g527700.t1.1 [Cre12.g527700] or Cre13.g607100.t1.2 [Cre13.g607100] or Cre12.g547351.t1.2 [Cre12.g547351] or Cre14.g628850.t1.1 [Cre14.g628850] or Cre02.g117000.t1.1 [Cre02.g117000]

6. adenosine 3',5'-phosphate 5'-nucleotidohydrolase
   cAMP + H2O + 4.2735 enzyme_APN → AMP + H+ + 4.2735 enzyme_APN_rev  (cytosol)
   Genes: Cre12.g499250.t1.1 [Cre12.g499250] or Cre12.g509550.t1.1 [Cre12.g509550] or Cre14.g617650.t1.1 [Cre14.g617650] or Cre14.g617700.t1.1 [Cre14.g617700] or Cre02.g141786.t1.1 [Cre02.g141786] or Cre07.g342350.t1.2 [Cre07.g342350] or Cre11.g467673.t1.1 [Cre11.g467673] or Cre01.g015200.t1.1 [Cre01.g015200] or Cre02.g080550.t1.1 [Cre02.g080550] or Cre13.g605100.t1.2 [Cre13.g605100]

7. adenylate cyclase, nucleus, EC 4.6.1.1
   ATP [nucleus] + 4.2735 enzyme_ADECn [cytosol] → cAMP [nucleus] + Diphosphate [nucleus] + 4.2735 enzyme_ADECn_rev [cytosol]
   Genes: Cre01.g053450.t1.1 [Cre01.g053450] or Cre06.g300500.t1.1 [Cre06.g300500] or Cre09.g387200.t1.1 [Cre09.g387200] or Cre07.g320750.t1.1 [Cre07.g320750] or Cre12.g527700.t1.1 [Cre12.g527700] or Cre13.g607100.t1.2 [Cre13.g607100] or Cre12.g547351.t1.2 [Cre12.g547351] or Cre14.g628850.t1.1 [Cre14.g628850] or Cre02.g117000.t1.1 [Cre02.g117000]

8. adenosine 3',5'-phosphate 5'-nucleotidohydrolase, nucleus, EC 3.1.4.17, 3.1.4.53
   cAMP [nucleus] + H2O [nucleus] + 4.2735 enzyme_APNn [cytosol] → AMP [nucleus] + H+ [nucleus] + 4.2735 enzyme_APNn_rev [cytosol]
   Genes: Cre12.g499250.t1.1 [Cre12.g499250] or Cre12.g509550.t1.1 [Cre12.g509550] or Cre14.g617650.t1.1 [Cre14.g617650] or Cre14.g617700.t1.1 [Cre14.g617700] or Cre02.g141786.t1.1 [Cre02.g141786] or Cre07.g342350.t1.2 [Cre07.g342350] or Cre11.g467673.t1.1 [Cre11.g467673] or Cre01.g015200.t1.1 [Cre01.g015200] or Cre02.g080550.t1.1 [Cre02.g080550] or Cre13.g605100.t1.2 [Cre13.g605100]

9. adenosine kinase, mitochondria
   Adenosine [mitochondria] + ATP [mitochondria] + 4.2735 enzyme_ADNKm [cytosol] → ADP [mitochondria] + AMP [mitochondria] + H+ [mitochondria] + 4.2735 enzyme_ADNKm_rev [cytosol]
   Genes: Cre03.g204601.t1.1 [Cre03.g204601]

10. ADP-apyrase
   ADP + H2O + 4.2735 enzyme_ADPA → AMP + H+ + Phosphate + 4.2735 enzyme_ADPA_rev  (cytosol)
   Genes: Cre06.g273500.t1.2 [Cre06.g273500] or Cre07.g330600.t1.1 [Cre07.g330600] or Cre03.g184800.t1.1 [Cre03.g184800]

11. dGTP:pyruvate 2-O-phosphotransferase, mitochondria, EC 2.7.1.40
   dGDP [mitochondria] + 2 H+ [mitochondria] + Phosphoenolpyruvate [mitochondria] + 4.2735 enzyme_AGPOPm [cytosol] → dGTP [mitochondria] + Pyruvate [mitochondria] + 4.2735 enzyme_AGPOPm_rev [cytosol]
   Genes: Cre12.g533550.t1.1 [Cre12.g533550] or Cre10.g426292.t1.1 [Cre10.g426292] or Cre05.g234700.t1.1 [Cre05.g234700] or Cre03.g144847.t1.1 [Cre03.g144847] or Cre02.g147900.t1.1 [Cre02.g147900]

12. AMP-5'-nucleotidase
   AMP + H2O + 4.2735 enzyme_AMP5N → Adenosine + Phosphate + 4.2735 enzyme_AMP5N_rev  (cytosol)
   Genes: Cre10.g456900.t1.2 [Cre10.g456900] or Cre13.g573150.t1.1 [Cre13.g573150]

13. adenosine deaminase
   Adenosine + H+ + H2O + 4.2735 enzyme_ADNDA → Inosine + Ammonium + 4.2735 enzyme_ADNDA_rev  (cytosol)
   Genes: Cre03.g161000.t1.1 [Cre03.g161000] or Cre05.g246377.t1.1 [Cre05.g246377]

14. Inosine ribohydrolase
   H2O + Inosine + 4.2735 enzyme_ISRH → Hypoxanthine + D-Ribose + 4.2735 enzyme_ISRH_rev  (cytosol)
   Genes: Cre04.g224100.t1.2 [Cre04.g224100]

15. hypoxanthine phosphoribosyltransferase
   Hypoxanthine + 5-Phospho-alpha-D-ribose 1-diphosphate + 4.2735 enzyme_HPRT ⇌ IMP + Diphosphate + 4.2735 enzyme_HPRT_rev  (cytosol)
   Genes: Cre17.g708100.t1.2 [Cre17.g708100] or Cre04.g217934.t1.1 [Cre04.g217934] or Cre08.g358900.t1.2 [Cre08.g358900]

16. IMP cyclohydrolase
   5-Formamido-1-(5-phospho-D-ribosyl)imidazole-4-carboxamide + 4.2735 enzyme_ICH ⇌ H2O + IMP + 4.2735 enzyme_ICH_rev  (cytosol)
   Genes: Cre12.g537581.t1.1 [Cre12.g537581]

17. adenylosuccinate synthase, EC 6.3.4.4
   L-Aspartate + GTP + IMP + 4.2735 enzyme_ADSS → N6-(1,2-Dicarboxyethyl)-AMP + GDP + 2 H+ + Phosphate + 4.2735 enzyme_ADSS_rev  (cytosol)
   Genes: Cre17.g734100.t1.2 [Cre17.g734100]

18. N6-(1,2-dicarboxyethyl)AMP AMP-lyase (fumarate-forming)
   N6-(1,2-Dicarboxyethyl)-AMP + 4.2735 enzyme_AAL_fum → AMP + Fumarate + 4.2735 enzyme_AAL_fum_rev  (cytosol)
   Genes: Cre13.g565450.t1.2 [Cre13.g565450] or Cre13.g565321.t1.1 [Cre13.g565321]

19. 1-(5'-Phosphoribosyl)-5-amino-4-(N-succinocarboxamide)-imidazole AMP-lyase
   (S)-2-[5-Amino-1-(5-phospho-D-ribosyl)imidazole-4-carboxamido]succinate + 4.2735 enzyme_AIAL ⇌ 5-Amino-1-(5-Phospho-D-ribosyl)imidazole-4-carboxamide + Fumarate + 4.2735 enzyme_AIAL_rev  (cytosol)
   Genes: Cre13.g565450.t1.2 [Cre13.g565450] or Cre13.g565321.t1.1 [Cre13.g565321]

20. phosphoribosylaminoimidazolecarboxamide formyltransferase
   10-Formyltetrahydrofolate + 5-Amino-1-(5-Phospho-D-ribosyl)imidazole-4-carboxamide + 4.2735 enzyme_FPAIF ⇌ 5-Formamido-1-(5-phospho-D-ribosyl)imidazole-4-carboxamide + 5,6,7,8-Tetrahydrofolate + 4.2735 enzyme_FPAIF_rev  (cytosol)
   Genes: Cre12.g537581.t1.1 [Cre12.g537581]

21. phosphoribosylglycinamide formyltransferase, cytosol
   10-Formyltetrahydrofolate + N1-(5-Phospho-D-ribosyl)glycinamide + 4.2735 enzyme_FPGFT ⇌ N2-Formyl-N1-(5-phospho-D-ribosyl)glycinamide + H+ + 5,6,7,8-Tetrahydrofolate + 4.2735 enzyme_FPGFT_rev  (cytosol)
   Genes: Cre12.g550700.t1.2 [Cre12.g550700]

22. phosphoribosylformylglycinamidine synthase, EC 6.3.5.3
   ATP + N2-Formyl-N1-(5-phospho-D-ribosyl)glycinamide + L-Glutamine + H2O + 4.2735 enzyme_PRFGS → ADP + 2-(Formamido)-N1-(5-phospho-D-ribosyl)acetamidine + L-Glutamate + H+ + Phosphate + 4.2735 enzyme_PRFGS_rev  (cytosol)
   Genes: Cre08.g364800.t1.2 [Cre08.g364800]

23. phosphoribosylformylglycinamidine cyclo-ligase, EC 6.3.3.1
   ATP + 2-(Formamido)-N1-(5-phospho-D-ribosyl)acetamidine + 4.2735 enzyme_PRFGCL → ADP + 5-amino-1-(5-phospho-D-ribosyl)imidazole + Phosphate + 4.2735 enzyme_PRFGCL_rev  (cytosol)
   Genes: Cre07.g318750.t1.2 [Cre07.g318750]

24. phosphoribosylaminoimidazole carboxylase, cytosol, EC 4.1.1.21
   5-amino-1-(5-phospho-D-ribosyl)imidazole + CO2 + 4.2735 enzyme_PRAIC ⇌ 5-amino-1-(5-phospho-D-ribosyl)imidazole-4-carboxylate + 2 H+ + 4.2735 enzyme_PRAIC_rev  (cytosol)
   Genes: Cre12.g503300.t1.2 [Cre12.g503300]

25. phosphoribosylaminoimidazolesuccinocarboxamide synthase, cytosol, EC 6.3.3.1
   5-amino-1-(5-phospho-D-ribosyl)imidazole-4-carboxylate + L-Aspartate + ATP + 4.2735 enzyme_PRAIS → (S)-2-[5-Amino-1-(5-phospho-D-ribosyl)imidazole-4-carboxamido]succinate + ADP + H+ + Phosphate + 4.2735 enzyme_PRAIS_rev  (cytosol)
   Genes: Cre03.g202113.t1.1 [Cre03.g202113]

26. IMP-5'-nucleotidase
   H2O + IMP + 4.2735 enzyme_I5NT → Inosine + Phosphate + 4.2735 enzyme_I5NT_rev  (cytosol)
   Genes: Cre10.g456900.t1.2 [Cre10.g456900] or Cre13.g573150.t1.1 [Cre13.g573150]

27. Inosine hydrolase, EC 3.2.2.1, 3.2.2.2, 3.2.2.8
   H2O + Inosine + 4.2735 enzyme_INSH → Hypoxanthine + D-Ribose + 4.2735 enzyme_INSH_rev  (cytosol)
   Genes: Cre06.g271050.t1.1 [Cre06.g271050] or Cre09.g411500.t1.1 [Cre09.g411500]

28. xanthine dehydrogenase
   H2O + Hypoxanthine + NAD+ + 4.2735 enzyme_XANDH → H+ + NADH + Xanthine + 4.2735 enzyme_XANDH_rev  (cytosol)
   Genes: Cre12.g545101.t1.1 [Cre12.g545101]

29. XMP:pyrophosphate phosphoribosyltransferase
   5-Phospho-alpha-D-ribose 1-diphosphate + Xanthine + 4.2735 enzyme_XPPRT ⇌ Diphosphate + Xanthosine 5'-phosphate + 4.2735 enzyme_XPPRT_rev  (cytosol)
   Genes: Cre17.g708100.t1.2 [Cre17.g708100] or Cre04.g217934.t1.1 [Cre04.g217934] or Cre08.g358900.t1.2 [Cre08.g358900]

30. GMP synthase, cytosol, EC 6.3.5.2
   ATP + Ammonium + Xanthosine 5'-phosphate + 4.2735 enzyme_GMPS → AMP + GMP + 2 H+ + Diphosphate + 4.2735 enzyme_GMPS_rev  (cytosol)
   Genes: Cre02.g092900.t1.2 [Cre02.g092900]

31. GMP:diphosphate 5-phospho-alpha-D-ribosyltransferase, EC 2.4.2.22, 2.4.2.7, 2.4.2.8
   Guanine + H+ + 5-Phospho-alpha-D-ribose 1-diphosphate + 4.2735 enzyme_GPAR ⇌ GMP + Diphosphate + 4.2735 enzyme_GPAR_rev  (cytosol)
   Genes: Cre17.g704850.t1.2 [Cre17.g704850] or Cre17.g708100.t1.2 [Cre17.g708100] or Cre04.g217934.t1.1 [Cre04.g217934] or Cre08.g358900.t1.2 [Cre08.g358900]

32. ATP:GMP phosphotransferase
   ATP + GMP + 4.2735 enzyme_AGPT → ADP + GDP + 4.2735 enzyme_AGPT_rev  (cytosol)
   Genes: Cre02.g084950.t1.2 [Cre02.g084950] or Cre09.g394102.t1.1 [Cre09.g394102] or Cre08.g377350.t1.1 [Cre08.g377350]

33. GMP-5'-nucleotidase, EC 3.1.3.5
   GMP + H2O + 4.2735 enzyme_GMP5N → Guanosine + H+ + Phosphate + 4.2735 enzyme_GMP5N_rev  (cytosol)
   Genes: Cre10.g456900.t1.2 [Cre10.g456900] or Cre13.g573150.t1.1 [Cre13.g573150]

34. ribosylpyrimidine nucleosidase
   Guanosine + H2O + 4.2735 enzyme_RSPN → Guanine + D-Ribose + 4.2735 enzyme_RSPN_rev  (cytosol)
   Genes: Cre04.g224100.t1.2 [Cre04.g224100]

35. guanine deaminase, EC 3.5.4.3
   Guanine + 2 H+ + H2O + 4.2735 enzyme_GUAD → Ammonium + Xanthine + 4.2735 enzyme_GUAD_rev  (cytosol)
   Genes: Cre03.g145267.t1.1 [Cre03.g145267]

36. xanthine dehydrogenase
   H2O + NAD+ + Xanthine + 4.2735 enzyme_XNDH → H+ + NADH + Urate + 4.2735 enzyme_XNDH_rev  (cytosol)
   Genes: Cre12.g545101.t1.1 [Cre12.g545101]

37. GMP synthase (glutamine-hydrolysing), cytosol
   ATP + L-Glutamine + H2O + Xanthosine 5'-phosphate + 4.2735 enzyme_GMPS_glu → AMP + L-Glutamate + GMP + 2 H+ + Diphosphate + 4.2735 enzyme_GMPS_glu_rev  (cytosol)
   Genes: Cre02.g092900.t1.2 [Cre02.g092900]

38. XMP-5'-nucleotidase
   H2O + Xanthosine 5'-phosphate + 4.2735 enzyme_X5NT → Phosphate + Xanthosine + 4.2735 enzyme_X5NT_rev  (cytosol)
   Genes: Cre10.g456900.t1.2 [Cre10.g456900] or Cre13.g573150.t1.1 [Cre13.g573150]

39. Xanthosine ribohydrolase
   H2O + Xanthosine + 4.2735 enzyme_XTSNRH → D-Ribose + Xanthine + 4.2735 enzyme_XTSNRH_rev  (cytosol)
   Genes: Cre04.g224100.t1.2 [Cre04.g224100]

40. IMP dehydrogenase, EC 1.1.1.205
   H2O + IMP + NAD+ + 4.2735 enzyme_IMPD → H+ + NADH + Xanthosine 5'-phosphate + 4.2735 enzyme_IMPD_rev  (cytosol)
   Genes: Cre14.g614300.t1.2 [Cre14.g614300]

41. adenosine kinase
   Adenosine + ATP + 4.2735 enzyme_ADNK → ADP + AMP + H+ + 4.2735 enzyme_ADNK_rev  (cytosol)
   Genes: Cre03.g204601.t1.1 [Cre03.g204601]

42. Adenosine ribohydrolase
   Adenosine + H2O + 4.2735 enzyme_ADRH → Adenine + D-Ribose + 4.2735 enzyme_ADRH_rev  (cytosol)
   Genes: Cre04.g224100.t1.2 [Cre04.g224100]

43. AMP:diphosphate phospho-D-ribosyltransferase
   Adenine + 5-Phospho-alpha-D-ribose 1-diphosphate + 4.2735 enzyme_APPRT ⇌ AMP + Diphosphate + 4.2735 enzyme_APPRT_rev  (cytosol)
   Genes: Cre17.g704850.t1.2 [Cre17.g704850] or Cre17.g708100.t1.2 [Cre17.g708100] or Cre04.g217934.t1.1 [Cre04.g217934] or Cre08.g358900.t1.2 [Cre08.g358900]

44. AMP deaminase
   AMP + H+ + H2O + 4.2735 enzyme_AMPD → IMP + Ammonium + 4.2735 enzyme_AMPD_rev  (cytosol)
   Genes: Cre12.g531700.t1.1 [Cre12.g531700]

45. APS:ATP adenylyltransferase, EC 2.7.7.53
   Adenosine 5'-phosphosulfate [nucleus] + ATP [nucleus] + 4.2735 enzyme_APATT [cytosol] → P1,P4-Bis(5'-adenosyl) tetraphosphate [nucleus] + Sulfate [nucleus] + 4.2735 enzyme_APATT_rev [cytosol]
   Genes: Cre16.g648850.t1.2 [Cre16.g648850]

46. ADP-ribose diphosphatase
   ADPribose + H2O + 4.2735 enzyme_ARDP → AMP + 2 H+ + alpha-D-Ribose 5-phosphate + 4.2735 enzyme_ARDP_rev  (cytosol)
   Genes: Cre16.g658075.t1.1 [Cre16.g658075] or Cre03.g189450.t1.2 [Cre03.g189450] or Cre03.g189500.t1.2 [Cre03.g189500] or Cre08.g367800.t1.2 [Cre08.g367800] or Cre06.g285200.t1.1 [Cre06.g285200] or Cre08.g373550.t1.2 [Cre08.g373550] or Cre02.g106500.t1.2 [Cre02.g106500] or Cre03.g184400.t1.2 [Cre03.g184400] or Cre09.g396900.t1.2 [Cre09.g396900]

47. ribose-phosphate diphosphokinase
   ATP + alpha-D-Ribose 5-phosphate + 4.2735 enzyme_R5PDP → AMP + H+ + 5-Phospho-alpha-D-ribose 1-diphosphate + 4.2735 enzyme_R5PDP_rev  (cytosol)
   Genes: Cre08.g378850.t1.2 [Cre08.g378850] or Cre09.g394550.t1.2 [Cre09.g394550]

48. 5-phosphoribosylamine:diphosphate phospho-alpha-D-ribosyltransferase (glutamate-amidating)
   L-Glutamine + H2O + 5-Phospho-alpha-D-ribose 1-diphosphate + 4.2735 enzyme_PRDPAR → L-Glutamate + Diphosphate + 5-Phospho-beta-D-ribosylamine + 4.2735 enzyme_PRDPAR_rev  (cytosol)
   Genes: Cre05.g234638.t1.1 [Cre05.g234638]

49. phosphoribosylamine---glycine ligase, EC 6.3.4.13
   ATP + Glycine + 5-Phospho-beta-D-ribosylamine + 4.2735 enzyme_PPRGL → ADP + N1-(5-Phospho-D-ribosyl)glycinamide + 2 H+ + Phosphate + 4.2735 enzyme_PPRGL_rev  (cytosol)
   Genes: Cre18.g749497.t1.1 [Cre18.g749497] or Cre18.g749647.t1.1 [Cre18.g749647]

50. ATP:AMP phosphotransferase
   AMP + ATP + 4.2735 enzyme_ATAM → 2 ADP + 4.2735 enzyme_ATAM_rev  (cytosol)
   Genes: Cre12.g557600.t1.1 [Cre12.g557600] or Cre02.g081550.t1.2 [Cre02.g081550] or Cre08.g377100.t1.2 [Cre08.g377100]

51. ATP:AMP phosphotransferase, mitochondria
   AMP [mitochondria] + ATP [mitochondria] + 4.2735 enzyme_ATAMm [cytosol] → 2 ADP [mitochondria] + 4.2735 enzyme_ATAMm_rev [cytosol]
   Genes: Cre02.g081550.t1.2 [Cre02.g081550] or Cre08.g377100.t1.2 [Cre08.g377100]

52. ATP:dAMP phosphotransferase, mitochondria, EC 2.7.4.11, 2.7.4.13, 2.7.4.3
   ATP [mitochondria] + dAMP [mitochondria] + 4.2735 enzyme_ATDAMm [cytosol] → ADP [mitochondria] + dADP [mitochondria] + 4.2735 enzyme_ATDAMm_rev [cytosol]
   Genes: Cre02.g081550.t1.2 [Cre02.g081550] or Cre08.g377100.t1.2 [Cre08.g377100]

53. dATP:pyruvate 2-O-phosphotransferase, EC 2.7.1.40
   dADP [mitochondria] + H+ [mitochondria] + Phosphoenolpyruvate [mitochondria] + 4.2735 enzyme_DAPOP [cytosol] → dATP [mitochondria] + Pyruvate [mitochondria] + 4.2735 enzyme_DAPOP_rev [cytosol]
   Genes: Cre12.g533550.t1.1 [Cre12.g533550] or Cre06.g280950.t1.2 [Cre06.g280950] or Cre10.g426292.t1.1 [Cre10.g426292] or Cre05.g234700.t1.1 [Cre05.g234700] or Cre03.g144847.t1.1 [Cre03.g144847] or Cre02.g147900.t1.1 [Cre02.g147900]

54. nucleoside-diphosphate kinase, mitochondria
   ATP [mitochondria] + dADP [mitochondria] + 4.2735 enzyme_NDPKm [cytosol] → ADP [mitochondria] + dATP [mitochondria] + 4.2735 enzyme_NDPKm_rev [cytosol]
   Genes: Cre07.g325734.t1.1 [Cre07.g325734]

55. ATP:dGDP phosphotransferase, mitochondria, EC 2.7.4.6
   ATP [mitochondria] + dGDP [mitochondria] + H+ [mitochondria] + 4.2735 enzyme_ATDGDm [cytosol] → ADP [mitochondria] + dGTP [mitochondria] + 4.2735 enzyme_ATDGDm_rev [cytosol]
   Genes: Cre07.g325734.t1.1 [Cre07.g325734]

56. ATP:GDP phosphotransferase
   ATP + GDP + 4.2735 enzyme_ATGD → ADP + GTP + 4.2735 enzyme_ATGD_rev  (cytosol)
   Genes: Cre12.g558700.t1.2 [Cre12.g558700] or Cre16.g650550.t1.2 [Cre16.g650550] or Cre16.g654300.t1.2 [Cre16.g654300] or Cre07.g325734.t1.1 [Cre07.g325734]

57. ATP:GDP phosphotransferase, mitochondria, EC 2.7.4.6
   ATP [mitochondria] + GDP [mitochondria] + H+ [mitochondria] + 4.2735 enzyme_ATGDm [cytosol] → ADP [mitochondria] + GTP [mitochondria] + 4.2735 enzyme_ATGDm_rev [cytosol]
   Genes: Cre07.g325734.t1.1 [Cre07.g325734]

58. ATP:IDP phosphotransferase, mitochondria
   ATP [mitochondria] + IDP [mitochondria] + 4.2735 enzyme_ATIDm [cytosol] → ADP [mitochondria] + ITP [mitochondria] + 4.2735 enzyme_ATIDm_rev [cytosol]
   Genes: Cre07.g325734.t1.1 [Cre07.g325734]

59. ATP phosphohydrolase
   ATP + H2O + 4.2735 enzyme_ATPPH → ADP + H+ + Phosphate + 4.2735 enzyme_ATPPH_rev  (cytosol)
   Genes: Cre16.g682050.t1.1 [Cre16.g682050] or Cre01.g038151.t1.1 [Cre01.g038151] or Cre06.g273500.t1.2 [Cre06.g273500] or Cre07.g330600.t1.1 [Cre07.g330600]

60. ATP phosphohydrolase, mitochondria, EC 3.6.1.15, 3.6.1.3, 3.6.1.5
   ATP [mitochondria] + H2O [mitochondria] + 4.2735 enzyme_ATPPHm [cytosol] → ADP [mitochondria] + H+ [mitochondria] + Phosphate [mitochondria] + 4.2735 enzyme_ATPPHm_rev [cytosol]
   Genes: Cre01.g038151.t1.1 [Cre01.g038151] or Cre06.g273500.t1.2 [Cre06.g273500] or Cre07.g330600.t1.1 [Cre07.g330600]

61. bis(5'-adenosyl)-triphosphatase, EC 3.6.1.29
   P1,P3-Bis(5'-adenosyl) triphosphate [nucleus] + H2O [nucleus] + 4.2735 enzyme_BTP [cytosol] → ADP [nucleus] + AMP [nucleus] + 2 H+ [nucleus] + 4.2735 enzyme_BTP_rev [cytosol]
   Genes: Cre06.g273000.t1.2 [Cre06.g273000] or Cre11.g467717.t1.1 [Cre11.g467717]

62. 2'-Deoxyadenosine 5'-diphosphate:oxidized-thioredoxin 2'-oxidoreductase
   ADP + Reduced thioredoxin + 4.2735 enzyme_DAOTO → dADP + H2O + Oxidized thioredoxin + 4.2735 enzyme_DAOTO_rev  (cytosol)
   Genes: Cre12.g492950.t1.2 [Cre12.g492950] and (Cre12.g491050.t1.2 [Cre12.g491050] or Cre12.g509400.t1.2 [Cre12.g509400]) and (Cre12.g554850.t1.2 [Cre12.g554850] or Cre09.g391900.t1.1 [Cre09.g391900])

63. nucleoside-diphosphate kinase
   ATP + dADP + 4.2735 enzyme_NDPK → ADP + dATP + 4.2735 enzyme_NDPK_rev  (cytosol)
   Genes: Cre12.g558700.t1.2 [Cre12.g558700] or Cre16.g650550.t1.2 [Cre16.g650550] or Cre16.g654300.t1.2 [Cre16.g654300] or Cre07.g325734.t1.1 [Cre07.g325734]

64. 2'-Deoxyguanosine 5'-diphosphate:oxidized-thioredoxin 2'-oxidoreductase
   GDP + Reduced thioredoxin + 4.2735 enzyme_DGOTO → dGDP + H2O + Oxidized thioredoxin + 4.2735 enzyme_DGOTO_rev  (cytosol)
   Genes: Cre12.g492950.t1.2 [Cre12.g492950] and (Cre12.g491050.t1.2 [Cre12.g491050] or Cre12.g509400.t1.2 [Cre12.g509400]) and (Cre12.g554850.t1.2 [Cre12.g554850] or Cre09.g391900.t1.1 [Cre09.g391900])

65. dGTP:pyruvate 2-O-phosphotransferase, cytosol, EC 2.7.1.40
   dGDP + H+ + Phosphoenolpyruvate + 4.2735 enzyme_AGPOP → dGTP + Pyruvate + 4.2735 enzyme_AGPOP_rev  (cytosol)
   Genes: Cre12.g533550.t1.1 [Cre12.g533550] or Cre06.g280950.t1.2 [Cre06.g280950] or Cre10.g426292.t1.1 [Cre10.g426292] or Cre05.g234700.t1.1 [Cre05.g234700] or Cre03.g144847.t1.1 [Cre03.g144847] or Cre02.g147900.t1.1 [Cre02.g147900]

66. 2'-Deoxyguanosine 5'-triphosphate diphosphohydrolase
   dGTP + H2O + 4.2735 enzyme_DGTD → dGMP + H+ + Diphosphate + 4.2735 enzyme_DGTD_rev  (cytosol)
   Genes: Cre02.g095089.t1.1 [Cre02.g095089]

67. 2'-Deoxyguanosine 5'-monophosphate phosphohydrolase
   dGMP + H2O + 4.2735 enzyme_DMPH ⇌ Deoxyguanosine + Phosphate + 4.2735 enzyme_DMPH_rev  (cytosol)
   Genes: Cre10.g456900.t1.2 [Cre10.g456900] or Cre13.g573150.t1.1 [Cre13.g573150]

68. ATP:deoxynucleoside 5'-phosphotransferase
   ATP + Deoxyguanosine + 4.2735 enzyme_DGSNPT → ADP + dGMP + H+ + 4.2735 enzyme_DGSNPT_rev  (cytosol)
   Genes: Cre02.g095350.t1.1 [Cre02.g095350]

69. ATP:dGMP phosphotransferase
   ATP + dGMP + 4.2735 enzyme_ATDGM → ADP + dGDP + 4.2735 enzyme_ATDGM_rev  (cytosol)
   Genes: Cre02.g084950.t1.2 [Cre02.g084950] or Cre09.g394102.t1.1 [Cre09.g394102] or Cre08.g377350.t1.1 [Cre08.g377350]

70. ATP:dGDP phosphotransferase
   ATP + dGDP + 4.2735 enzyme_ATDGD → ADP + dGTP + 4.2735 enzyme_ATDGD_rev  (cytosol)
   Genes: Cre12.g558700.t1.2 [Cre12.g558700] or Cre16.g650550.t1.2 [Cre16.g650550] or Cre16.g654300.t1.2 [Cre16.g654300] or Cre07.g325734.t1.1 [Cre07.g325734]

71. GDP-apyrase
   GDP + H2O + 4.2735 enzyme_GDPA → GMP + H+ + Phosphate + 4.2735 enzyme_GDPA_rev  (cytosol)
   Genes: Cre06.g273500.t1.2 [Cre06.g273500] or Cre07.g330600.t1.1 [Cre07.g330600] or Cre03.g184800.t1.1 [Cre03.g184800]

72. GTP-apyrase
   GTP + H2O + 4.2735 enzyme_GTPA → GDP + H+ + Phosphate + 4.2735 enzyme_GTPA_rev  (cytosol)
   Genes: Cre06.g273500.t1.2 [Cre06.g273500] or Cre07.g330600.t1.1 [Cre07.g330600]

73. ATP:GTP 3'-diphosphotransferase, EC 2.7.6.5
   ATP + GTP + 4.2735 enzyme_GTPDPK → AMP + Guanosine 3'-diphosphate 5'-triphosphate + 4.2735 enzyme_GTPDPK_rev  (cytosol)
   Genes: Cre03.g159800.t1.1 [Cre03.g159800] or Cre14.g621351.t1.1 [Cre14.g621351]

74. Guanosine 3'-diphosphate 5'-triphosphate 5'-phosphohydrolase, EC 3.6.1.11, 3.6.1.40
   Guanosine 3'-diphosphate 5'-triphosphate + H2O + 4.2735 enzyme_GDTP ⇌ 2 H+ + Phosphate + Guanosine 3',5'-bis(diphosphate) + 4.2735 enzyme_GDTP_rev  (cytosol)
   Genes: Cre10.g436500.t1.2 [Cre10.g436500]

75. guanosine-3',5'-bis(diphosphate) 3'-diphosphatase
   H2O + Guanosine 3',5'-bis(diphosphate) + 4.2735 enzyme_GBDP ⇌ GDP + Diphosphate + 4.2735 enzyme_GBDP_rev  (cytosol)
   Genes: Cre03.g159800.t1.1 [Cre03.g159800] or Cre14.g621351.t1.1 [Cre14.g621351]

76. GTP:pyruvate 2-O-phosphotransferase, Cytosol
   GDP + H+ + Phosphoenolpyruvate + 4.2735 enzyme_GTPOP → GTP + Pyruvate + 4.2735 enzyme_GTPOP_rev  (cytosol)
   Genes: Cre12.g533550.t1.1 [Cre12.g533550] or Cre06.g280950.t1.2 [Cre06.g280950] or Cre10.g426292.t1.1 [Cre10.g426292] or Cre05.g234700.t1.1 [Cre05.g234700] or Cre03.g144847.t1.1 [Cre03.g144847] or Cre02.g147900.t1.1 [Cre02.g147900]

77. GTP:pyruvate 2-O-phosphotransferase, mitochondria, EC 2.7.1.40
   GDP [mitochondria] + 2 H+ [mitochondria] + Phosphoenolpyruvate [mitochondria] + 4.2735 enzyme_GTPOPm [cytosol] → GTP [mitochondria] + Pyruvate [mitochondria] + 4.2735 enzyme_GTPOPm_rev [cytosol]
   Genes: Cre12.g533550.t1.1 [Cre12.g533550] or Cre10.g426292.t1.1 [Cre10.g426292] or Cre05.g234700.t1.1 [Cre05.g234700] or Cre03.g144847.t1.1 [Cre03.g144847] or Cre02.g147900.t1.1 [Cre02.g147900]

78. guanylate cyclase, EC 4.6.1.1, 4.6.1.2
   GTP + 4.2735 enzyme_GUAC → 3',5'-Cyclic GMP + H+ + Diphosphate + 4.2735 enzyme_GUAC_rev  (cytosol)
   Genes: Cre01.g053450.t1.1 [Cre01.g053450] or Cre16.g649050.t1.1 [Cre16.g649050] or Cre07.g320700.t1.1 [Cre07.g320700] or Cre07.g321150.t1.1 [Cre07.g321150] or Cre07.g348650.t1.2 [Cre07.g348650] or Cre09.g387350.t1.2 [Cre09.g387350] or Cre09.g388650.t1.1 [Cre09.g388650] or Cre09.g387200.t1.1 [Cre09.g387200] or Cre07.g320750.t1.1 [Cre07.g320750] or Cre12.g527700.t1.1 [Cre12.g527700] or Cre13.g607100.t1.2 [Cre13.g607100] or Cre12.g547351.t1.2 [Cre12.g547351] or Cre14.g628850.t1.1 [Cre14.g628850] or Cre02.g117000.t1.1 [Cre02.g117000] or Cre13.g564800.t1.1 [Cre13.g564800] or Cre16.g688901.t1.2 [Cre16.g688901]

79. Guanosine 3',5'-cyclic phosphate 5'-nucleotidohydrolase, EC 3.1.4.17, 3.1.4.35
   3',5'-Cyclic GMP + H2O + 4.2735 enzyme_GCPN → GMP + 4.2735 enzyme_GCPN_rev  (cytosol)
   Genes: Cre12.g499250.t1.1 [Cre12.g499250] or Cre12.g499300.t1.2 [Cre12.g499300] or Cre14.g617650.t1.1 [Cre14.g617650] or Cre14.g617700.t1.1 [Cre14.g617700] or Cre02.g141786.t1.1 [Cre02.g141786] or Cre11.g467673.t1.1 [Cre11.g467673]

80. guanylate cyclase, nucleus, EC 4.6.1.1, 4.6.1.2
   GTP [nucleus] + 4.2735 enzyme_GUACn [cytosol] → 3',5'-Cyclic GMP [nucleus] + H+ [nucleus] + Diphosphate [nucleus] + 4.2735 enzyme_GUACn_rev [cytosol]
   Genes: Cre01.g053450.t1.1 [Cre01.g053450] or Cre16.g649050.t1.1 [Cre16.g649050] or Cre07.g320700.t1.1 [Cre07.g320700] or Cre07.g321150.t1.1 [Cre07.g321150] or Cre07.g348650.t1.2 [Cre07.g348650] or Cre09.g387350.t1.2 [Cre09.g387350] or Cre09.g388650.t1.1 [Cre09.g388650]

81. Guanosine 3',5'-cyclic phosphate 5'-nucleotidohydrolase, nucleus, EC 3.1.4.17, 3.1.4.35
   3',5'-Cyclic GMP [nucleus] + H2O [nucleus] + 4.2735 enzyme_GCPNn [cytosol] → GMP [nucleus] + H+ [nucleus] + 4.2735 enzyme_GCPNn_rev [cytosol]
   Genes: Cre12.g499250.t1.1 [Cre12.g499250] or Cre12.g499300.t1.2 [Cre12.g499300] or Cre14.g617650.t1.1 [Cre14.g617650] or Cre14.g617700.t1.1 [Cre14.g617700] or Cre02.g141786.t1.1 [Cre02.g141786] or Cre11.g467673.t1.1 [Cre11.g467673]

82. IMP dehydrogenase, mitochondria, EC 1.1.1.205
   H2O [mitochondria] + IMP [mitochondria] + NAD+ [mitochondria] + 4.2735 enzyme_IMPDm [cytosol] → H+ [mitochondria] + NADH [mitochondria] + Xanthosine 5'-phosphate [mitochondria] + 4.2735 enzyme_IMPDm_rev [cytosol]
   Genes: Cre14.g614300.t1.2 [Cre14.g614300]

83. GMP synthase (glutamine-hydrolysing), mitochondria, EC 6.3.5.2
   ATP [mitochondria] + L-Glutamine [mitochondria] + H2O [mitochondria] + Xanthosine 5'-phosphate [mitochondria] + 4.2735 enzyme_GMPS_glu_m [cytosol] → AMP [mitochondria] + L-Glutamate [mitochondria] + GMP [mitochondria] + 4 H+ [mitochondria] + Diphosphate [mitochondria] + 4.2735 enzyme_GMPS_glu_m_rev [cytosol]
   Genes: Cre02.g092900.t1.2 [Cre02.g092900]

84. GMP synthase, mitochondria, EC 6.3.5.2
   ATP [mitochondria] + Ammonium [mitochondria] + Xanthosine 5'-phosphate [mitochondria] + 4.2735 enzyme_GMPSm [cytosol] → AMP [mitochondria] + GMP [mitochondria] + 4 H+ [mitochondria] + Diphosphate [mitochondria] + 4.2735 enzyme_GMPSm_rev [cytosol]
   Genes: Cre02.g092900.t1.2 [Cre02.g092900]

85. nucleoside-triphosphate diphosphatase (GTP)
   GTP + H2O + 4.2735 enzyme_NTDP → GMP + H+ + Diphosphate + 4.2735 enzyme_NTDP_rev  (cytosol)
   Genes: Cre02.g095089.t1.1 [Cre02.g095089]

86. nucleoside-triphosphate diphosphatase (XTP)
   H2O + XTP + 4.2735 enzyme_NTPD → H+ + Diphosphate + Xanthosine 5'-phosphate + 4.2735 enzyme_NTPD_rev  (cytosol)
   Genes: Cre02.g095089.t1.1 [Cre02.g095089]

87. sulfate adenylyltransferase
   ATP + H+ + Sulfate + 4.2735 enzyme_SUAT → Adenosine 5'-phosphosulfate + Diphosphate + 4.2735 enzyme_SUAT_rev  (cytosol)
   Genes: Cre02.g107450.t1.2 [Cre02.g107450] or Cre03.g203850.t1.2 [Cre03.g203850]

88. ATP:adenylylsulfate 3'-phosphotransferase
   Adenosine 5'-phosphosulfate + ATP + 4.2735 enzyme_AASP → ADP + H+ + 3'-Phosphoadenylyl sulfate + 4.2735 enzyme_AASP_rev  (cytosol)
   Genes: Cre16.g677500.t1.2 [Cre16.g677500]

89. 3'-Phosphoadenylylsulfate:protein-tyrosine O-sulfotransferase
   3'-Phosphoadenylyl sulfate + L-Tyrosine + 4.2735 enzyme_PAPSTYRST → Adenosine 3',5'-bisphosphate + Protein L-tyrosine sulfate + 4.2735 enzyme_PAPSTYRST_rev  (cytosol)
   Genes: Cre10.g465450.t1.2 [Cre10.g465450]

90. Adenosine 3',5'-bisphosphate 3'-phosphohydrolase, EC 3.1.3.7, 3.1.3.97
   H2O + Adenosine 3',5'-bisphosphate + 4.2735 enzyme_BPNT → AMP + Phosphate + 4.2735 enzyme_BPNT_rev  (cytosol)
   Genes: Cre08.g376100.t1.2 [Cre08.g376100] or Cre01.g030250.t1.2 [Cre01.g030250]

91. urate oxidase, EC 1.7.3.3
   H2O [mitochondria] + O2 [mitochondria] + Urate [mitochondria] + 4.2735 enzyme_URO [cytosol] → 5-Hydroxyisourate [mitochondria] + H+ [mitochondria] + Hydrogen peroxide [mitochondria] + 4.2735 enzyme_URO_rev [cytosol]
   Genes: Cre12.g504950.t1.2 [Cre12.g504950]

92. hydroxyisourate hydrolase, EC 3.5.2.17
   5-Hydroxyisourate [mitochondria] + H2O [mitochondria] + 4.2735 enzyme_HIUH [cytosol] → 5-Hydroxy-2-oxo-4-ureido-2,5-dihydro-1H-imidazole-5-carboxylate [mitochondria] + 4.2735 enzyme_HIUH_rev [cytosol]
   Genes: Cre17.g735950.t1.2 [Cre17.g735950]

93. allantoin synthetase
   5-Hydroxy-2-oxo-4-ureido-2,5-dihydro-1H-imidazole-5-carboxylate → Allantoin + CO2 + H+  (mitochondria)

94. (S)(+)-allantoin amidohydrolase, EC 3.5.2.5
   Allantoin [mitochondria] + H+ [mitochondria] + H2O [mitochondria] + 4.2735 enzyme_ATNAH [cytosol] → Allantoate [mitochondria] + 4.2735 enzyme_ATNAH_rev [cytosol]
   Genes: Cre13.g592050.t1.2 [Cre13.g592050]

95. allantoate amidinohydrolase, EC 3.5.3.4
   Allantoate + H+ + H2O ⇌ (-)-Ureidoglycolate + Urea  (mitochondria)

96. ureidoglycine aminohydrolase, EC 3.5.3.9
   H+ [mitochondria] + H2O [mitochondria] + Ureidoglycine [mitochondria] + 4.2735 enzyme_UGAH [cytosol] ⇌ Ammonium [mitochondria] + (-)-Ureidoglycolate [mitochondria] + 4.2735 enzyme_UGAH_rev [cytosol]
   Genes: Cre06.g290000.t1.1 [Cre06.g290000]

97. allantoate amidinohydrolase (decarboxylating), EC 3.5.3.9
   Allantoate [mitochondria] + H+ [mitochondria] + H2O [mitochondria] + 4.2735 enzyme_ATAH_co2 [cytosol] → CO2 [mitochondria] + Ammonium [mitochondria] + Ureidoglycine [mitochondria] + 4.2735 enzyme_ATAH_co2_rev [cytosol]
   Genes: Cre13.g580700.t1.1 [Cre13.g580700]

98. ATP:AMP phosphotransferase, flagella
   AMP [flagellum] + ATP [flagellum] + 4.2735 enzyme_ATAMf [cytosol] → 2 ADP [flagellum] + 4.2735 enzyme_ATAMf_rev [cytosol]
   Genes: Cre12.g519950.t1.1 [Cre12.g519950]

99. ATP:GMP phosphotransferase
   ATP [flagellum] + GMP [flagellum] + 4.2735 enzyme_AGPTf [cytosol] → ADP [flagellum] + GDP [flagellum] + 4.2735 enzyme_AGPTf_rev [cytosol]
   Genes: Cre12.g519950.t1.1 [Cre12.g519950]

100. urate oxidase (NADH dependent)
   NADH [mitochondria] + O2 [mitochondria] + Urate [mitochondria] + 4.2735 enzyme_URO2 [cytosol] → 5-Hydroxyisourate [mitochondria] + H2O [mitochondria] + NAD+ [mitochondria] + 4.2735 enzyme_URO2_rev [cytosol]
   Genes: Cre16.g652050.t1.2 [Cre16.g652050]

101. Uridine hydrolase, EC 3.2.2.3
   H2O + Uridine + 4.2735 enzyme_URIH → D-Ribose + Uracil + 4.2735 enzyme_URIH_rev  (cytosol)
   Genes: Cre06.g271050.t1.1 [Cre06.g271050] or Cre09.g411500.t1.1 [Cre09.g411500]

102. ATP:deoxynucleoside 5'-phosphotransferase
   ATP + Deoxycytidine + 4.2735 enzyme_DCYTPT → ADP + dCMP + H+ + 4.2735 enzyme_DCYTPT_rev  (cytosol)
   Genes: Cre02.g095350.t1.1 [Cre02.g095350]

103. 2'-Deoxyadenosine 5'-monophosphate phosphohydrolase
   dAMP + H2O + 4.2735 enzyme_DAMPH ⇌ Deoxyadenosine + Phosphate + 4.2735 enzyme_DAMPH_rev  (cytosol)
   Genes: Cre10.g456900.t1.2 [Cre10.g456900] or Cre13.g573150.t1.1 [Cre13.g573150]

104. adenosine deaminase
   Deoxyadenosine + H+ + H2O + 4.2735 enzyme_ADEDA → Deoxyinosine + Ammonium + 4.2735 enzyme_ADEDA_rev  (cytosol)
   Genes: Cre03.g161000.t1.1 [Cre03.g161000] or Cre05.g246377.t1.1 [Cre05.g246377]

105. ATP:deoxynucleoside 5'-phosphotransferase
   ATP + Deoxyadenosine + 4.2735 enzyme_DAD2PT → ADP + dAMP + H+ + 4.2735 enzyme_DAD2PT_rev  (cytosol)
   Genes: Cre02.g095350.t1.1 [Cre02.g095350]

106. ATP:dAMP phosphotransferase
   ATP + dAMP + 4.2735 enzyme_ATDAM → ADP + dADP + 4.2735 enzyme_ATDAM_rev  (cytosol)
   Genes: Cre12.g557600.t1.1 [Cre12.g557600] or Cre02.g081550.t1.2 [Cre02.g081550] or Cre08.g377100.t1.2 [Cre08.g377100]

107. ATP:IDP phosphotransferase
   ATP + IDP + 4.2735 enzyme_ATID → ADP + ITP + 4.2735 enzyme_ATID_rev  (cytosol)
   Genes: Cre12.g558700.t1.2 [Cre12.g558700] or Cre16.g650550.t1.2 [Cre16.g650550] or Cre16.g654300.t1.2 [Cre16.g654300] or Cre07.g325734.t1.1 [Cre07.g325734]

108. ITP-apyrase
   H2O + ITP + 4.2735 enzyme_ITPA → H+ + IDP + Phosphate + 4.2735 enzyme_ITPA_rev  (cytosol)
   Genes: Cre06.g273500.t1.2 [Cre06.g273500] or Cre07.g330600.t1.1 [Cre07.g330600]

109. IDP-apyrase, EC 3.6.1.5, 3.6.1.6, 3.6.1.64
   H2O + IDP + 4.2735 enzyme_IDPA → H+ + IMP + Phosphate + 4.2735 enzyme_IDPA_rev  (cytosol)
   Genes: Cre06.g273500.t1.2 [Cre06.g273500] or Cre07.g330600.t1.1 [Cre07.g330600]

110. Inosine 5'-triphosphate pyrophosphohydrolase
   H2O + ITP + 4.2735 enzyme_ITPP → H+ + IMP + Diphosphate + 4.2735 enzyme_ITPP_rev  (cytosol)
   Genes: Cre02.g095089.t1.1 [Cre02.g095089] or Cre13.g568950.t1.1 [Cre13.g568950]

Genes: Cre13.g565450.t1.2, Cre13.g565321.t1.1, Cre17.g704850.t1.2, Cre17.g708100.t1.2, Cre04.g217934.t1.1, Cre08.g358900.t1.2, Cre10.g456900.t1.2, Cre13.g573150.t1.1, Cre12.g537581.t1.1, Cre12.g550700.t1.2, Cre03.g159800.t1.1, Cre14.g621351.t1.1, Cre10.g436500.t1.2, Cre12.g503300.t1.2, Cre06.g290000.t1.1, Cre06.g276700.t1.2, Cre16.g677500.t1.2, Cre16.g648850.t1.2, Cre01.g053450.t1.1, Cre06.g300500.t1.1, Cre09.g387200.t1.1, Cre07.g320750.t1.1, Cre12.g527700.t1.1, Cre13.g607100.t1.2, Cre12.g547351.t1.2, Cre14.g628850.t1.1, Cre02.g117000.t1.1, Cre03.g161000.t1.1, Cre05.g246377.t1.1, Cre03.g204601.t1.1, Cre06.g273500.t1.2, Cre07.g330600.t1.1, Cre03.g184800.t1.1, Cre04.g224100.t1.2, Cre17.g734100.t1.2, Cre12.g533550.t1.1, Cre06.g280950.t1.2, Cre10.g426292.t1.1, Cre05.g234700.t1.1, Cre03.g144847.t1.1, Cre02.g147900.t1.1, Cre02.g084950.t1.2, Cre09.g394102.t1.1, Cre08.g377350.t1.1, Cre12.g531700.t1.1, Cre12.g499250.t1.1, Cre12.g509550.t1.1, Cre14.g617650.t1.1, Cre14.g617700.t1.1, Cre02.g141786.t1.1, Cre07.g342350.t1.2, Cre11.g467673.t1.1, Cre01.g015200.t1.1, Cre02.g080550.t1.1, Cre13.g605100.t1.2, Cre16.g658075.t1.1, Cre03.g189450.t1.2, Cre03.g189500.t1.2, Cre08.g367800.t1.2, Cre06.g285200.t1.1, Cre08.g373550.t1.2, Cre02.g106500.t1.2, Cre03.g184400.t1.2, Cre09.g396900.t1.2, Cre13.g580700.t1.1, Cre12.g557600.t1.1, Cre02.g081550.t1.2, Cre08.g377100.t1.2, Cre12.g558700.t1.2, Cre16.g650550.t1.2, Cre16.g654300.t1.2, Cre07.g325734.t1.1, Cre13.g592050.t1.2, Cre16.g682050.t1.1, Cre01.g038151.t1.1, Cre08.g376100.t1.2, Cre01.g030250.t1.2, Cre06.g273000.t1.2, Cre11.g467717.t1.1, Cre01.g031550.t1.1, Cre12.g492950.t1.2, Cre12.g491050.t1.2, Cre12.g509400.t1.2, Cre12.g554850.t1.2, Cre09.g391900.t1.1, Cre02.g095089.t1.1, Cre12.g499300.t1.2, Cre02.g092900.t1.2, Cre16.g649050.t1.1, Cre07.g320700.t1.1, Cre07.g321150.t1.1, Cre07.g348650.t1.2, Cre09.g387350.t1.2, Cre09.g388650.t1.1, Cre13.g564800.t1.1, Cre16.g688901.t1.2, Cre03.g145267.t1.1, Cre17.g735950.t1.2, Cre14.g614300.t1.2, Cre13.g568950.t1.1, Cre10.g465450.t1.2, Cre18.g749497.t1.1, Cre18.g749647.t1.1, Cre03.g202113.t1.1, Cre05.g234638.t1.1, Cre07.g318750.t1.2, Cre08.g364800.t1.2, Cre08.g378850.t1.2, Cre09.g394550.t1.2, Cre02.g107450.t1.2, Cre03.g203850.t1.2, Cre12.g504950.t1.2, Cre12.g545101.t1.1, Cre12.g519950.t1.1, Cre16.g652050.t1.2, Cre06.g271050.t1.1, Cre09.g411500.t1.1, Cre02.g095350.t1.1

Subsystem: Purine metabolism